# Inositol phosphate metabolism - Methylobacterium sp. CLZ
KEGG pathway mecl00562
Organism: Methylobacterium sp. CLZ (Prokaryotes > Bacteria > Alphaproteobacteria > Methylobacterium)
Derived from the reference map by orthology, which does not show that the pathway is active here.
Only part of this genome's gene assignments is listed here.
Class: Metabolism > Carbohydrate metabolism

[Reactions]
  Glycerone phosphate => D-Glyceraldehyde 3-phosphate. D-Glyceraldehyde 3-phosphate <=> Glycerone phosphate (R01015, EC 5.3.1.1). Catalysed by triosephosphate isomerase (TIM): CLZ_23425.
